pseudo reaction in an organism or community that the file does not name
Subsystem of Model Exported from COBRA Toolbox (emilpaulitz/PCM), a genome-scale metabolic model of an organism or community that the file does not name. It holds 15 reactions and 1 gene.

1. PigmentPool (biomass) (PigmentPool)
   0.1305 beta-Carotene + [PR010401] Chlorophyll_a + 0.3212 [PR010401] Chlorophyll_b + 0.0112 Zeaxanthin + 0.0112 Antheraxanthin + 0.1497 Lutein + 0.0596 neoxanthin + 0.0112 Violaxanthin + 0.1 epsilon-Carotene + 0.1 7,8-Dihydro-beta-carotene + 0.1 (3Z)-Phytochromobilin → Pigments  (chloroplast)

2. BiomassRxn (biomass) (BiomassRxn)
   5 H2O, water + 10 Adenosine 5-triphosphate + Nicotinamide adenine dinucleotide + 6 Nicotinamide adenine dinucleotide phosphate - reduced + 2.5 O2, oxygen + Glucose + 5 H+, proton + Pigments + Proteins + Lipid + Starch, X+5 glucose units + Secondary metabolites and precursors prod. in chloroplast + Nucleotides lump metabolite → 5 Nicotinamide adenine dinucleotide phosphate + 10 Adenosine 5-diphosphate + 10 Orthophosphate  (chloroplast)

3. ProteinPool (biomass) (ProteinPool)
   0.252 L-Glutamyl-tRNA(Glu) + 0.301 L-Alanyl-tRNA + 0.262 L-Arginyl-tRNA(Arg) + 0.073 L-Cysteinyl-tRNA(Cys) + 0.267 Glycyl-tRNA(Gly) + 0.341 L-Seryl-tRNA(Ser) + 0.225 L-Lysyl-tRNA + 0.094 L-Methionyl-tRNA + 0.162 L-Asparaginyl-tRNA(Asn) + 0.194 L-Isoleucyl-tRNA(Ile) + 0.257 L-Valyl-tRNA(Val) + 0.209 L-Aspartyl-tRNA(Asp) + 0.105 L-Tyrosyl-tRNA(Tyr) + 0.502 L-Tryptophanyl-tRNA(Trp) + 0.122 L-Prolyl-tRNA(Pro) + 0.147 Glutaminyl-tRNA + 0.094 L-Histidyl-tRNA(His) + 0.377 L-Leucyl-tRNA + 0.156 L-Phenylalanyl-tRNA(Phe) + 0.192 L-Threonyl-tRNA(Thr) → 0.252 tRNA(Glu) + Proteins + 0.301 tRNA(Ala) + 0.262 tRNA(Arg) + 0.073 tRNA(Cys) + 0.267 tRNA(Gly) + 0.341 tRNA(Ser) + 0.225 tRNA(Lys) + 0.094 tRNA(Met) + 0.162 tRNA(Asn) + 0.194 tRNA(Ile) + 0.257 tRNA(Val) + 0.209 tRNA(Asp) + 0.105 tRNA(Tyr) + 0.502 tRNA(Trp) + 0.122 tRNA(Pro) + 0.147 tRNA(Gln) + 0.094 tRNA(His) + 0.377 tRNA(Leu) + 0.156 tRNA(Phe) + 0.192 tRNA(Thr)  (chloroplast)

4. Magnesium Exchange (t_ExMg)
   Magnesium_cation [cytosol] ⇌ Magnesium_cation [chloroplast]

5. Convert general glucose to alpha-glucose (glc_a_conv_h)
   Glucose → alpha-D-Glucose  (chloroplast)

6. Convert general glucose to beta-glucose (glc_b_conv_h)
   Glucose → beta-D-Glucose  (chloroplast)

7. ATP pyrophosphohydrolase (R00087), EC 3.1.4.1, 3.6.1.8, 3.6.1.9
   H2O, water + Adenosine 5-triphosphate → Diphosphate, Pyrophosphate + Adenosine 5-monophosphate + H+, proton  (chloroplast)

8. NADPH:NAD+ oxidoreductase (R00112), EC 1.6.1.1, 1.6.1.2, 1.6.1.3
   Nicotinamide adenine dinucleotide + Nicotinamide adenine dinucleotide phosphate - reduced ⇌ Nicotinamide adenine dinucleotide - reduced + Nicotinamide adenine dinucleotide phosphate  (chloroplast)

9. nucelotidePool (biomass) (nucleotidePool)
   0.31 dATP + 0.18 dGTP + 0.16 dTTP + 0.19 dCTP + 0.16 dUTP ⇌ Nucleotides lump metabolite  (chloroplast)

10. Pool for B6 vitamers (b6Pool)
   Pyridoxamine phosphate + Pyridoxal phosphate + Pyridoxine phosphate + Pyridoxine + Pyridoxal + Pyridoxamine ⇌ B6 vitamers  (chloroplast)
   Genes: PSEUDO

11. precursorPool (biomass) (precursorPool)
   0.1 Glutathione [chloroplast] + 0.1 5,6,7,8-Tetrahydrofolate [chloroplast] + 0.1 Geranyl_diphosphate [chloroplast] + 0.1 Geranylgeranyl_diphosphate [chloroplast] + 0.1 Tetrahydropteroyltri-L-glutamate [chloroplast] + 0.1 Plastoquinone-9 [chloroplast] + 0.1 Xanthoxin [cytosol] + 0.1 4-Aminobenzoate; p-ABA [cytosol] + 0.1 trans-Zeatin riboside [cytosol] + 0.1 FMN; Riboflavin-5-phosphate [chloroplast] + 0.1 FAD; Flavin adenine dinucleotide [chloroplast] + 0.1 Riboflavin [cytosol] + 0.1 Thiamin monophosphate [chloroplast] + 0.1 S-Sulfo-L-cysteine [chloroplast] + 0.1 Phylloquinone [chloroplast] + 0.1 Isoprene [chloroplast] + 0.1 Isochorismate [cytosol] + 0.1 Strigol [cytosol] + 0.1 ent-Kaurene [cytosol] + 0.1 alpha-Tocopherol [cytosol] + B6 vitamers [chloroplast] + 0.1 Melatonin precursor export pseudo metabolite [chloroplast] ⇌ Secondary metabolites and precursors prod. in chloroplast [chloroplast]

Boundary reactions, chloroplast, leaves the system: H+, proton; H2O, water; (2E,4E,6E)-7-Hydroxy-4-methylhepta-2,4,6-trienal; beta-Ionone.